Path2Models BMID000000142218: Thiamine metabolism
Organism: Streptococcus pneumoniae SPN994038
10 reactions and 11 genes.
The model assigns no subsystems; reactions are grouped by the KEGG pathway of their KEGG reaction, so a group may be only a fragment of its pathway. Arrows are two-way because the pipeline did not curate directions.

- Thiamin triphosphate + ADP <=> ATP + Thiamine diphosphate in the intracellular. ATP:thiamine-diphosphate phosphotransferase (EC 2.7.4.15, 2.7.6.2), encoded by SPN994038_17330.
- H(+) + AMP + Thiamine diphosphate <=> ATP + Thiamine in the intracellular. ATP:thiamine diphosphotransferase (EC 2.7.6.2), encoded by SPN994038_17330.
- H2O + Thiamine <=> H(+) + 4-amino-5-hydroxymethyl-2-methylpyrimidine + 5-(2-hydroxyethyl)-4-methylthiazole in the intracellular. Thiamin hydrolase (EC 3.5.99.2), encoded by SPN994038_06440.
- H(+) + ADP + 4-amino-2-methyl-5-phosphonatomethylpyrimidine(2-) <=> ATP + 4-amino-5-hydroxymethyl-2-methylpyrimidine in the intracellular. ATP:4-amino-5-hydroxymethyl-2-methylpyrimidine 5-phosphotransferase (EC 2.7.1.49), encoded by SPN994038_06480.
- H(+) + ADP + 4-methyl-5-(2-phosphonatooxyethyl)thiazole(2-) <=> ATP + 5-(2-hydroxyethyl)-4-methylthiazole in the intracellular. ATP:4-methyl-5-(2-hydroxyethyl)-thiazole 2-phosphotransferase (EC 2.7.1.50), encoded by SPN994038_06390 or SPN994038_06460.
- Thiamin triphosphate + H2O <=> H(+) + Thiamine diphosphate + phosphate in the intracellular. Thiamin-triphosphate phosphohydrolase (EC 3.6.1.28), encoded by SPN994038_17330.
- L-cysteine zwitterion + [Enzyme]-cysteine <=> L-alanine zwitterion + [Enzyme]-S-sulfanylcysteine in the intracellular. L-cysteine:[ThiI] sulfurtransferase (EC 2.8.1.7), encoded by SPN994038_07680 or SPN994038_07780 or SPN994038_09920.
- [Enzyme]-S-sulfanylcysteine + C15813 <=> C15814 in the intracellular. R07461, encoded by SPN994038_07790.
- 2-Methyl-4-amino-5-hydroxymethylpyrimidine diphosphate + ADP <=> ATP + 4-amino-2-methyl-5-phosphonatomethylpyrimidine(2-) in the intracellular. ATP:4-amino-2-methyl-5-phosphomethylpyrimidine phosphotransferase (EC 2.7.4.7), encoded by SPN994038_06480.
- H(+) + 2-Methyl-4-amino-5-hydroxymethylpyrimidine diphosphate + 4-methyl-5-(2-phosphonatooxyethyl)thiazole(2-) <=> diphosphate(3-) + thiamine(1+) monophosphate(2-) in the intracellular. 2-methyl-4-amino-5-hydroxymethylpyrimidine-diphosphate:4-methyl-5-(2-phosphoethyl)-thiazole 2-methyl-4-aminopyridine-5-methenyltransferase (EC 2.5.1.3), encoded by SPN994038_06400 or SPN994038_06470.